Results_151012_glucose_0.25_iMM904_NADcorrected_1127_FTHFLm (tlawrence3/Tasmanian-Devil): Ubiquinone Biosynthesis
Organism: Saccharomyces cerevisiae S288C
5 reactions.
The model file names no subsystems; reactions are grouped by the subsystem or pathway that their identifiers have in BiGG, VMH, KEGG or MetaCyc, so a group may be only a fragment of its pathway.

- 3 4 Hydroxyphenyl pyruvate + H + Nicotinamide adenine dinucleotide reduced => 3 4 Hydroxyphenyl lactate + NAD+ in the mitochondrion. 3  4 hydroxyphenyl  lactate formation (EC 1.1.1.222, 1.1.1.237), no gene assigned.
- 3 4 Hydroxyphenyl lactate => trans 4 Hydroxycinnamate + H2O in the mitochondrion. 4 hydroxycinnamate formation (EC 4.2.1.-), no gene assigned.
- trans 4 Hydroxycinnamate + ATP + Coenzyme_A => AMP + p coumaroyl CoA + Diphosphate in the mitochondrion. P coumaroyl CoA formation (EC 6.2.1.12), no gene assigned.
- Coenzyme_A + p coumaroyl CoA + H2O + NAD+ => 4 hydroxybenoyl CoA + Acetyl_CoA + H + Nicotinamide adenine dinucleotide reduced in the mitochondrion. 4 hydroxybenzoyl CoA formation, no gene assigned.
- 4 hydroxybenoyl CoA + H2O => 4_Hydroxybenzoate + Coenzyme_A + H in the mitochondrion. 4 hydroxybenzoate formation (EC 3.1.2.23), no gene assigned.